Fatty acid degradation in Thermosipho melanesiensis (strain BI429 / DSM 12029)
Subsystem of Path2Models BMID000000141767, a genome-scale metabolic model of Thermosipho melanesiensis (strain BI429 / DSM 12029). It holds 7 reactions and 4 genes.
The model assigns no subsystems; reactions are grouped by the KEGG pathway of their KEGG reaction, so a group may be only a fragment of its pathway. Arrows are two-way because the pipeline did not curate directions.

reaction | equation | compartment | EC | gene rule | PMID
MNXR54960_i: Butanoyl-CoA:oxygen 2-oxidoreductase | H(+) + crotonoyl-CoA(4-) + FADH2 ⇌ H(+) + butanoyl-CoA + FAD | intracellular | 1.3.3.6, 1.3.8.1, 1.3.8.7, 1.3.99.-, 1.3.99.2, 1.3.99.3 | Tmel_0656 | -
MNXR343_i: butanoyl-CoA:acetyl-CoA C-butanoyltransferase | CoA + 3-oxohexanoyl-CoA ⇌ acetyl-CoA(4-) + butanoyl-CoA | intracellular | 2.3.1.155, 2.3.1.16, 2.3.1.9 | Tmel_1134 | -
MNXR341_i: Acetyl-CoA:acetyl-CoA C-acetyltransferase | CoA + acetoacetyl-CoA(4-) ⇌ 2 acetyl-CoA(4-) | intracellular | 2.3.1.16, 2.3.1.9 | Tmel_1134 | -
MNXR54961_i: Hexanoyl-CoA:(acceptor) 2,3-oxidoreductase | H(+) + FADH2 + trans-hex-2-enoyl-CoA ⇌ H(+) + hexanoyl-CoA + FAD | intracellular | 1.3.3.6, 1.3.8.1, 1.3.8.7, 1.3.8.8, 1.3.99.-, 1.3.99.13, 1.3.99.2, 1.3.99.3 | Tmel_0656 | -
MNXR1863_i: (S)-3-Hydroxybutanoyl-CoA hydro-lyase | H2O + crotonoyl-CoA(4-) ⇌ (S)-3-hydroxybutanoyl-CoA(4-) | intracellular | 4.2.1.-, 4.2.1.116, 4.2.1.17, 4.2.1.55 | - | -
MNXR5569_i: Aldehyde:NAD+ oxidoreductase | H2O + aldehyde + NAD(+) ⇌ 2 H(+) + NADH(2-) + fatty acid anion | intracellular | 1.2.1.3, 1.2.1.5 | MetaCyc_GHM1_1892_MONOMER | -
MNXR5765_i: primary_alcohol:NAD+ oxidoreductase | H(+) + NADH(2-) + aldehyde ⇌ NAD(+) + a primary alcohol | intracellular | 1.1.1.1, 1.1.1.71 | MetaCyc_GHM1_1403_MONOMER | -

Genes: Tmel_0656, Tmel_1134, MetaCyc_GHM1_1892_MONOMER, MetaCyc_GHM1_1403_MONOMER